acetate conversion to acetyl-CoA in an organism or community that the file does not name
Subsystem of MGYG000311145.gff (ParkinsonLab/ChickenGIT_modeling), a genome-scale metabolic model of an organism or community that the file does not name. It holds 3 reactions.

1. Acetate:CoA ligase (AMP-forming), EC 6.2.1.1
   ATP + CoA + Acetate → H+ + AMP + PPi + Acetyl-CoA  (cytosol)

2. ATP:acetate adenylyltransferase, EC 6.2.1.1
   ATP + Acetate → PPi + Acetyl adenylate  (cytosol)

3. acetyl adenylate:CoA acetyltransferase, EC 6.2.1.1
   CoA + Acetyl adenylate → H+ + AMP + Acetyl-CoA  (cytosol)